AGORA2 Staphylococcus aureus subsp aureus LCT SA112: Squalene and cholesterol synthesis
Organism: Staphylococcus aureus subsp aureus LCT SA112
5 reactions and 5 genes.

- Coenzyme A + proton + Hydroxymethylglutaryl-CoA ⇌ Acetoacetyl-CoA + Acetyl-CoA + Water in the cytosol. Hydroxymethylglutaryl CoA synthase (EC 2.3.3.10), encoded by UY5_RS0110695. MetaNetX MNXR100660.
- ATP + (R)-mevalonate → (R)-5-phosphonatomevalonate(3-) + ADP + proton in the cytosol. Mevalonate Kinase (ATP) Cytosol, encoded by UY5_RS0100440. MetaNetX MNXR3507.
- (R)-5-phosphonatomevalonate(3-) + ATP → (R)-5-Diphosphomevalonate + ADP in the cytosol. Phosphomevalonate Kinase, Cytosol, encoded by UY5_RS0100450. MetaNetX MNXR69766.
- (R)-5-Diphosphomevalonate + ATP → ADP + Carbon dioxide + Isopentenyl diphosphate + hydrogenphosphate in the cytosol. Diphosphomevalonate Decarboxylase, Cytosol, encoded by UY5_RS0100445. MetaNetX MNXR68753.
- Isopentenyl diphosphate ⇌ Dimethylallyl diphosphate in the cytosol. Isopentenyl-Diphosphate D-Isomerase (EC 5.3.3.2), encoded by UY5_RS0109590. Rhea 23287; KEGG R01123; MetaNetX MNXR100796.